Vitamin B6 metabolism in Streptococcus sp. FDAARGOS_522
Subsystem of 2420310.3 (emmamglass/PATHGENN), a genome-scale metabolic model of Streptococcus sp. FDAARGOS_522. It holds 8 reactions and 5 genes.
The model file names no subsystems; reactions are grouped by the subsystem or pathway that their identifiers have in BiGG, VMH, KEGG or MetaCyc, so a group may be only a fragment of its pathway.
Identifiers like hxa:Halxa_1796 are KEGG genes, often of other species, which seem to stand in for this genome's matching genes.

1. PYRIDOXINE-4-DEHYDROGENASE-RXN (rxn38275_c), EC 1.1.1.65
   Pyridoxol + NADP <=> Pyridoxal + NADPH + H+  (cytosol)
   Genes: hxa:Halxa_1796

2. Rxnbwi-11.D (rxn38691_c), EC 2.7.1.35
   ATP + Pyridoxal <=> Pyridoxal phosphate + ADP + H+  (cytosol)
   Genes: sagm:BSA_1530

3. O-Phospho-4-hydroxy-L-threonine phospho-lyase (adding water) (rxn03446_c), EC 4.2.3.1
   4-(Phosphonooxy)-threonine + H2O => 4-Hydroxy-L-threonine + Phosphate  (cytosol)
   Genes: sagm:BSA_880

4. O-Phospho-4-hydroxy-L-threonine:2-oxoglutarate aminotransferase (rxn03445_c), EC 2.6.1.52
   4-(Phosphonooxy)-threonine + 2-Oxoglutarate <=> 2-Oxo-3-hydroxy-4-phosphobutanoate + L-Glutamate  (cytosol)
   Genes: sagm:BSA_16340

5. NAD-dependent threonine 4-phosphate dehydrogenase (rxn03951_c), EC 1.1.1.262
   NAD + 4-(Phosphonooxy)-threonine <=> 2-Amino-3-oxo-4-phosphonooxybutyrate + NADH + H+  (cytosol)
   Genes: rhj:HZY79_12550

6. rxn05116 (rxn05116_c)
   H+ + 2-Amino-3-oxo-4-phosphonooxybutyrate => 3-Amino-2-oxopropyl phosphate + CO2  (cytosol)
   Genes: rhj:HZY79_12550

7. 2.7.1.35 (Plastidal) (rxn38692_c), EC 2.7.1.-
   ATP + Pyridoxol <=> Pyridoxine phosphate + ADP + H+  (cytosol)
   Genes: sagm:BSA_1530

8. 2.7.1.35 (Plastidal) (rxn38694_c)
   PM + ATP <=> Pyridoxamine phosphate + ADP + H+  (cytosol)
   Genes: sagm:BSA_1530

Genes: hxa:Halxa_1796, sagm:BSA_880, sagm:BSA_16340, rhj:HZY79_12550, sagm:BSA_1530